De Novo Triacylglycerol Biosynthesis TG(i-21:0/14:0/21:0) (SMP0040805, PW041709)

Organism: Homo sapiens
Category: Metabolic

Summary:
A triglyceride (TG, triacylglycerol, TAG, or triacylglyceride) is an ester derived from glycerol and three fatty acids. Triglycerides are the main constituents of body fat in humans and other animals, as well as vegetable fat. They are also present in the blood to enable the bidirectional transference of adipose fat and blood glucose from the liver, and are a major component of human skin oils. (Wikipedia) De novo biosynthesis of triglycerides is also known as the phosphatidic acid pathway, and it is mainly associated with the liver and adipose tissue. All membrane-localized enzymes are coloured dark green in the image. First, dihydroxyacetone phosphate (or glycerone phosphate) from glycolysis is used by the cytosolic enzyme glycerol-3-phosphate dehydrogenase [NAD(+)] to synthesize sn-glycerol 3-phosphate. Second, the mitochondrial outer membrane enzyme glycerol-3-phosphate acyltransferase esterifies an acyl-group to the sn-1 position of sn-glycerol 3-phosphate to form 1-acyl-sn-glycerol 3-phosphate (lysophosphatidic acid or LPA). The next three steps are localized to the endoplasmic reticulum membrane. The enzyme 1-acyl-sn-glycerol-3-phosphate acyltransferase converts LPA into phosphatidic acid (1,2-diacyl-sn-glycerol 3-phosphate) by esterifying an acyl-group to the sn-2 position of the glycerol backbone. Next, magnesium-dependent phosphatidate phosphatase catalyzes the conversion of phosphatidic acid into diacylglycerol. Last, the enzyme diacylglycerol O-acyltransferase synthesizes triacylglycerol from diacylglycerol and a fatty acyl-CoA.

Steps:
1. NADH + Dihydroxyacetone phosphate + Hydrogen Ion => NAD + Glycerol 3-phosphate; catalysed by Glycerol-3-phosphate dehydrogenase [NAD(+)], cytoplasmic (GPD1)
2. Isoheneicosanoyl-CoA + Glycerol 3-phosphate => Coenzyme A + LPA(i-21:0/0:0); catalysed by Glycerol-3-phosphate acyltransferase 1, mitochondrial (GPAM)
3. LPA(i-21:0/0:0) + Tetradecanoyl-CoA => Coenzyme A + PA(i-21:0/14:0); catalysed by 1-acyl-sn-glycerol-3-phosphate acyltransferase alpha (AGPAT1)
4. Water + PA(i-21:0/14:0) => DG(i-21:0/14:0/0:0) + Phosphate; catalysed by Phosphatidate phosphatase LPIN1 (LPIN1)
5. DG(i-21:0/14:0/0:0) + Heneicosanoyl-CoA => Coenzyme A + TG(i-21:0/14:0/21:0); catalysed by Diacylglycerol O-acyltransferase 1 (DGAT1)

Linked pathways:
Glycolysis via Dihydroxyacetone phosphate

Proteins:
Glycerol-3-phosphate acyltransferase 1, mitochondrial (GPAM, Q9HCL2); Glycerol-3-phosphate dehydrogenase [NAD(+)], cytoplasmic (GPD1, P21695); 1-acyl-sn-glycerol-3-phosphate acyltransferase alpha (AGPAT1, Q99943); Diacylglycerol O-acyltransferase 1 (DGAT1, O75907); Phosphatidate phosphatase LPIN1 (LPIN1, Q14693)

Metabolites:
Coenzyme A; DG(i-21:0/14:0/0:0); Dihydroxyacetone phosphate; Glycerol 3-phosphate; Heneicosanoyl-CoA; Hydrogen Ion; Isoheneicosanoyl-CoA; LPA(i-21:0/0:0); NAD; NADH; PA(i-21:0/14:0); Phosphate; TG(i-21:0/14:0/21:0); Tetradecanoyl-CoA; Water

References:
PMID 18238778, PMID 21873652, PMID 16214399, PMID 8944226, PMID 24549054, PMID 7772607, PMID 14702039, PMID 17974005